Pyrimidine metabolism in Enterobacter asburiae
Subsystem of 61645.240 (emmamglass/ProbioticsAndWomensHealth), a genome-scale metabolic model of Enterobacter asburiae. It holds 76 reactions and 77 genes.
The model file names no subsystems; reactions are grouped by the subsystem or pathway that their identifiers have in BiGG, VMH, KEGG or MetaCyc, so a group may be only a fragment of its pathway.
Gene identifiers with a prefix, such as enx:NI40_007650, appear to be sequence matches in KEGG and can belong to other species.

1. 3-Hydroxypropionate:Nadp+ Oxidoreductase, EC 1.1.1.-, 1.1.1.298
   Hydracrylic acid + NADP <=> 3-Oxopropanoate + NADPH + H+  (cytosol)
   Genes: enx:NI40_007650 or enx:NI40_010340 or tfo:BFO_2016 or lne:FZC33_01165

2. R09983, EC 3.5.1.-
   H2O + H+ + (2Z)-3-aminoprop-2-enoate <=> NH3 + 3-Oxopropanoate  (cytosol)
   Genes: enx:NI40_007655

3. 5'-Nucleotidase (Dcmp), EC 3.1.3.-, 3.1.3.5
   dCMP + H2O => Deoxycytidine + Phosphate  (cytosol)
   Genes: nmk:CHR53_23625 or hao:PCC7418_0077 or eau:DI57_01505 or enx:NI40_020620 or enx:NI40_015600 or enx:NI40_003035 or bih:BIP78_1623 or echg:FY206_06560 or caf:AL524_09355 or bpus:UP12_04735

4. Deoxycytidine aminohydrolase, EC 3.5.4.14, 3.5.4.5
   H2O + H+ + Deoxycytidine <=> NH3 + Deoxyuridine  (cytosol)
   Genes: dau:Daud_2046 or eau:DI57_04180

5. deoxyuridine:orthophosphate 2-deoxy-D-ribosyltransferase, EC 2.4.2.1, 2.4.2.23, 2.4.2.3
   Phosphate + Deoxyuridine <=> Uracil + deoxyribose-1-phosphate  (cytosol)
   Genes: apv:Apar_0977 or enc:ECL_04964 or enx:NI40_003085 or enx:NI40_003075

6. Uracil,Fmnh2:Oxygen Oxidoreductase (Uracil Hydroxylating, Ring-Opening), EC 1.14.99.46
   O2 + Uracil + FMNH2 => (2Z)-3-(carbamoylamino)prop-2-eneperoxoic acid + FMN  (cytosol)
   Genes: ern:BFV67_07755 or enx:NI40_007645

7. (Z)-3-ureidoacrylate-peracid amidohydrolase, EC 3.5.1.-, 3.5.1.110
   (2Z)-3-(carbamoylamino)prop-2-eneperoxoic acid + H2O <=> (2Z)-3-aminoprop-2-eneperoxoic acid + Carbamate + H+  (cytosol)
   Genes: amag:I533_16140 or pri:PRIO_2645 or enx:NI40_007665

8. Uridine:Phosphate Alpha-D-Ribosyltransferase, EC 2.4.2.2, 2.4.2.3
   Phosphate + Uridine <=> Uracil + Ribose 1-phosphate  (cytosol)
   Genes: enc:ECL_04964 or eau:DI57_13905

9. UMP diphosphorylase, EC 2.4.2.9
   Uracil + PRPP => PPi + H+ + UMP  (cytosol)
   Genes: eau:DI57_02965

10. Rxnqt-4150, EC 3.1.3.5
   H2O + UMP => Uridine + Phosphate  (cytosol)
   Genes: nmk:CHR53_23625 or hao:PCC7418_0077 or eau:DI57_01505 or enx:NI40_020620 or enx:NI40_003035 or bih:BIP78_1623 or echg:FY206_06560 or caf:AL524_09355 or bpus:UP12_04735

11. Cytidine Deaminase, EC 3.5.4.5
   H2O + H+ + Cytidine <=> NH3 + Uridine  (cytosol)
   Genes: dau:Daud_2046 or eau:DI57_04180

12. ITP:uridine 5'-phosphotransferase, EC 2.7.1.48
   ITP + Uridine <=> H+ + IDP + UMP  (cytosol)
   Genes: enl:A3UG_15250

13. ITP:cytidine 5'-phosphotransferase, EC 2.7.1.48
   ITP + Cytidine <=> CMP + H+ + IDP  (cytosol)
   Genes: enl:A3UG_15250

14. dUTP:uridine 5'-phosphotransferase, EC 2.7.1.48
   Uridine + dUTP <=> H+ + UMP + dUDP  (cytosol)
   Genes: enl:A3UG_15250

15. dGTP:uridine 5'-phosphotransferase, EC 2.7.1.48
   dGTP + Uridine <=> H+ + UMP + dGDP  (cytosol)
   Genes: enl:A3UG_15250

16. GTP:uridine 5'-phosphotransferase, EC 2.7.1.48
   GTP + Uridine <=> GDP + H+ + UMP  (cytosol)
   Genes: enl:A3UG_15250

17. UTP:uridine 5'-phosphotransferase, EC 2.7.1.48
   UTP + Uridine <=> UDP + H+ + UMP  (cytosol)
   Genes: enl:A3UG_15250

18. dCTP:uridine 5'-phosphotransferase, EC 2.7.1.48
   Uridine + dCTP <=> H+ + UMP + dCDP  (cytosol)
   Genes: enl:A3UG_15250

19. dTTP:uridine 5'-phosphotransferase, EC 2.7.1.48
   Uridine + TTP <=> H+ + UMP + dTDP  (cytosol)
   Genes: enl:A3UG_15250

20. ATP:uridine 5'-phosphotransferase, EC 2.7.1.48
   ATP + Uridine <=> ADP + H+ + UMP  (cytosol)
   Genes: enl:A3UG_15250

21. dATP:uridine 5'-phosphotransferase, EC 2.7.1.48
   dATP + Uridine <=> H+ + UMP + dADP  (cytosol)
   Genes: enl:A3UG_15250

22. Ump Kinase, EC 2.7.4.14, 2.7.4.22, 2.7.4.4
   ATP + H+ + UMP <=> ADP + UDP  (cytosol)
   Genes: ecli:ECNIH5_04070 or enc:ECL_02744

23. dATP:cytidine 5'-phosphotransferase, EC 2.7.1.48
   dATP + Cytidine <=> CMP + H+ + dADP  (cytosol)
   Genes: enl:A3UG_15250

24. Thymidylate Kinase, EC 2.7.4.12, 2.7.4.13, 2.7.4.9
   ATP + H+ + dTMP <=> dTDP + ADP  (cytosol)
   Genes: enx:NI40_008460 or paut:Pdca_65810

25. Dtdp Phosphotransferase, EC 2.7.4.6
   ATP + dTDP <=> TTP + ADP  (cytosol)
   Genes: enc:ECL_03860

26. dTTP:cytidine 5'-phosphotransferase, EC 2.7.1.48
   TTP + Cytidine <=> CMP + H+ + dTDP  (cytosol)
   Genes: enl:A3UG_15250

27. 2'-Deoxycytidine diphosphate:oxidized-thioredoxin 2'-oxidoreductase, EC 1.17.4.1
   CDP + trdrd <=> dCDP + H2O + trdox  (cytosol)
   Genes: enx:NI40_015430 or enx:NI40_017215 or enx:NI40_017220 or jpo:G7058_09485 or eau:DI57_03890 or mthn:4412656_03530

28. Dcdp Phosphotransferase, EC 2.7.4.6
   ATP + dCDP <=> dCTP + ADP  (cytosol)
   Genes: enc:ECL_03860

29. Dctp Deaminase, EC 3.5.4.13
   H2O + H+ + dCTP <=> NH3 + dUTP  (cytosol)
   Genes: eau:DI57_04500

30. Dutp Pyrophosphatase, EC 3.6.1.19, 3.6.1.23
   dUTP + H2O => PPi + 2 H+ + dUMP  (cytosol)
   Genes: cst:CLOST_0588 or eclz:LI64_17705 or euz:DVS28_a2095 or eau:DI57_17975

31. 5'-Nucleotidase (Dump), EC 3.1.3.5
   dUMP + H2O => Deoxyuridine + Phosphate  (cytosol)
   Genes: nmk:CHR53_23625 or hao:PCC7418_0077 or eau:DI57_01505 or enx:NI40_020620 or enx:NI40_015600 or enx:NI40_003035 or bih:BIP78_1623 or echg:FY206_06560 or caf:AL524_09355 or bpus:UP12_04735

32. ATP:deoxyuridine 5'-phosphotransferase, EC 2.7.1.21
   ATP + Deoxyuridine <=> ADP + H+ + dUMP  (cytosol)
   Genes: enx:NI40_012855

33. ATP:dUMP phosphotransferase, EC 2.7.4.4, 2.7.4.9
   ATP + H+ + dUMP <=> dUDP + ADP  (cytosol)
   Genes: enx:NI40_008460 or paut:Pdca_65810

34. 2'-Deoxyuridine 5'-diphosphate:oxidized-thioredoxin, EC 1.17.4.1
   UDP + trdrd <=> H2O + dUDP + trdox  (cytosol)
   Genes: enx:NI40_015430 or enx:NI40_017215 or enx:NI40_017220 or jpo:G7058_09485 or eau:DI57_03890 or mthn:4412656_03530

35. Dudp Phosphotransferase, EC 2.7.4.6
   ATP + dUDP <=> ADP + dUTP  (cytosol)
   Genes: enc:ECL_03860

36. dUTP:cytidine 5'-phosphotransferase, EC 2.7.1.48
   dUTP + Cytidine <=> CMP + H+ + dUDP  (cytosol)
   Genes: enl:A3UG_15250

37. Thioredoxin Reductase (Nadph), EC 1.6.4.5, 1.8.1.9
   trdox + NADPH + H+ <=> trdrd + NADP  (cytosol)
   Genes: elm:ELI_0642 or git:C6V83_10585 or eec:EcWSU1_01472 or tac:Ta0984 or mche:BB28_13670 or sali:L593_11230 or hdl:HALDL1_09755 or chy:CHY_0560

38. 5,10-Methylenetetrahydrofolate:dUMP C-methyltransferase, EC 2.1.1.45
   5-10-Methylenetetrahydrofolate + dUMP => dTMP + Dihydrofolate  (cytosol)
   Genes: ecln:ECNIH4_04680

39. 5'-nucleotidase (dTMP), EC 3.1.3.35, 3.1.3.5
   dTMP + H2O => Thymidine + Phosphate  (cytosol)
   Genes: nmk:CHR53_23625 or hao:PCC7418_0077 or eau:DI57_01505 or enx:NI40_020620 or enx:NI40_015600 or enx:NI40_003035 or bih:BIP78_1623 or echg:FY206_06560 or caf:AL524_09355 or bpus:UP12_04735

40. Thymidine:Phosphate Deoxy-Alpha-D-Ribosyltransferase, EC 2.4.2.2, 2.4.2.4
   Phosphate + Thymidine <=> deoxyribose-1-phosphate + Thymine  (cytosol)
   Genes: eau:DI57_13905 or enx:NI40_003075

41. 5-Methylcytosine aminohydrolase, EC 3.5.4.1
   5-Methylcytosine + H2O + H+ <=> Thymine + NH3  (cytosol)
   Genes: enx:NI40_020525 or htq:FRZ44_21780

42. ATP:thymidine 5'-phosphotransferase, EC 2.7.1.21
   Thymidine + ATP <=> dTMP + ADP + H+  (cytosol)
   Genes: enx:NI40_012855

43. dCTP:cytidine 5'-phosphotransferase, EC 2.7.1.48
   dCTP + Cytidine <=> CMP + H+ + dCDP  (cytosol)
   Genes: enl:A3UG_15250

44. Cytidylate Kinase, EC 2.7.4.14, 2.7.4.25
   ATP + H+ + dCMP <=> ADP + dCDP  (cytosol)
   Genes: enc:ECL_02744

45. dGTP:cytidine 5'-phosphotransferase, EC 2.7.1.48
   dGTP + Cytidine <=> CMP + H+ + dGDP  (cytosol)
   Genes: enl:A3UG_15250

46. Cytidine:orthophosphate alpha-D-ribosyltransferase, EC 2.4.2.2
   Cytosine + Ribose 1-phosphate => Phosphate + Cytidine  (cytosol)
   Genes: eau:DI57_13905

47. UTP:cytidine 5'-phosphotransferase, EC 2.7.1.48
   UTP + Cytidine <=> UDP + CMP + H+  (cytosol)
   Genes: enl:A3UG_15250

48. ATP:cytidine 5'-phosphotransferase, EC 2.7.1.-, 2.7.1.213, 2.7.1.48
   ATP + Cytidine <=> ADP + CMP + H+  (cytosol)
   Genes: enl:A3UG_15250

49. GTP:cytidine 5'-phosphotransferase, EC 2.7.1.-, 2.7.1.48
   GTP + Cytidine <=> GDP + CMP + H+  (cytosol)
   Genes: enl:A3UG_15250

50. 2',3'-Cyclic UMP 3'-nucleotidohydrolase, EC 3.1.4.16
   2',3'-Cyclic UMP + H2O <=> 3'-UMP + H+  (cytosol)
   Genes: nmk:CHR53_23625 or hao:PCC7418_0077 or enx:NI40_002325

51. 3'-nucleotidase (3'-UMP), EC 3.1.3.6
   H2O + 3'-UMP => Phosphate + Uridine  (cytosol)
   Genes: nmk:CHR53_23625 or hao:PCC7418_0077 or enx:NI40_002325

52. Cytidine-5'-Monophosphate Phosphohydrolase, EC 3.1.3.5, 3.1.3.91
   CMP + H2O => Cytidine + Phosphate  (cytosol)
   Genes: nmk:CHR53_23625 or hao:PCC7418_0077 or eau:DI57_01505 or enx:NI40_020620 or enx:NI40_003035 or bih:BIP78_1623 or echg:FY206_06560 or caf:AL524_09355 or bpus:UP12_04735

53. 2',3'-Cyclic CMP 3'-nucleotidohydrolase, EC 3.1.4.16
   2',3'-Cyclic CMP + H2O <=> 3'-CMP + H+  (cytosol)
   Genes: nmk:CHR53_23625 or hao:PCC7418_0077 or enx:NI40_002325

54. 3'-nucleotidase (3'-cMP), EC 3.1.3.6
   H2O + 3'-CMP => Phosphate + Cytidine  (cytosol)
   Genes: nmk:CHR53_23625 or hao:PCC7418_0077 or enx:NI40_002325

55. Beta-ureidopropionase, EC 3.5.1.6
   3-Ureidopropanoate + H2O + 2 H+ => CO2 + NH3 + beta-Alanine  (cytosol)
   Genes: enx:NI40_011705

56. 3-Ureidoisobutyrate amidohydrolase, EC 3.5.1.6
   3-Ureidoisobutyrate + H2O + 2 H+ => L-3-Amino-isobutyrate + CO2 + NH3  (cytosol)
   Genes: enx:NI40_011705

57. Ureidoacrylate Amidohydrolase, EC 3.5.1.110
   (2Z)-3-(carbamoylamino)prop-2-enoate + H2O => (2Z)-3-aminoprop-2-enoate + H+ + Carbamate  (cytosol)
   Genes: amag:I533_16140 or pri:PRIO_2645 or enx:NI40_007665

58. CARBPSYN-RXN, EC 6.3.5.5
   H2O + 2 ATP + L-Glutamine + H2CO3 => 2 ADP + Phosphate + L-Glutamate + 2 H+ + Carbamoylphosphate  (cytosol)
   Genes: ern:BFV67_03265 or haxi:HAALTHF_04080n or enx:NI40_003295

59. ASPCARBTRANS-RXN, EC 2.1.3.2
   Carbamoylphosphate + L-Aspartate => Phosphate + H+ + N-Carbamoyl-L-aspartate  (cytosol)
   Genes: eau:DI57_16085 or smag:AN936_04810 or eau:DI57_16080

60. Dihydroorotase, EC 3.5.2.3
   N-Carbamoyl-L-aspartate + H+ <=> S-Dihydroorotate + H2O  (cytosol)
   Genes: eau:DI57_16160 or enx:NI40_008280

61. (S)-Dihydroorotate:Nad+ Oxidoreductase, EC 1.3.1.14, 1.3.3.2
   NAD + S-Dihydroorotate <=> Orotate + NADH + H+  (cytosol)
   Genes: thr:TRQ7_03185 or metc:MTCT_1105

62. OPRT, EC 2.4.2.10
   Orotidylic acid + PPi + H+ <=> PRPP + Orotate  (cytosol)
   Genes: eau:DI57_17985

63. (S)-dihydroorotate:quinone oxidoreductase, EC 1.3.5.2
   Chinone + S-Dihydroorotate <=> Orotate + Quinol  (cytosol)
   Genes: enx:NI40_007260

64. Udpglucose Pyrophosphohydrolase, EC 3.6.1.45, 3.6.1.8, 3.6.1.9
   H2O + UDP-glucose => 2 H+ + Glucose-1-phosphate + UMP  (cytosol)
   Genes: eau:DI57_01395

65. ATP:UDP phosphotransferase, EC 2.7.4.6
   ATP + UDP <=> ADP + UTP  (cytosol)
   Genes: enc:ECL_03860

66. CTP synthase, EC 6.3.4.2
   UTP + H2O + ATP + L-Glutamine => ADP + Phosphate + L-Glutamate + CTP + 2 H+  (cytosol)
   Genes: dda:Dd703_3700 or eau:DI57_01400 or hhm:BN341_18130

67. Ctp Diphosphohydrolase (Diphosphate-Forming), EC 3.6.1.-, 3.6.1.65, 3.6.1.8
   CTP + H2O => PPi + CMP + 2 H+  (cytosol)
   Genes: eau:DI57_01395

68. ATP:CDP phosphotransferase, EC 2.7.4.6
   ATP + CDP <=> ADP + CTP  (cytosol)
   Genes: enc:ECL_03860

69. CTP aminohydrolase, EC 3.5.4.13
   H2O + CTP + H+ <=> NH3 + UTP  (cytosol)
   Genes: eau:DI57_04500

70. Utp:Ammonia Ligase (Adp-Forming), EC 6.3.4.2
   ATP + NH3 + UTP => ADP + Phosphate + CTP + 2 H+  (cytosol)
   Genes: dda:Dd703_3700 or eau:DI57_01400 or hhm:BN341_18130

71. Uridine triphosphate pyrophosphohydrolase, EC 3.6.1.19, 3.6.1.8
   H2O + UTP => PPi + 2 H+ + UMP  (cytosol)
   Genes: eau:DI57_01395

72. Atp:2'-Deoxy-5-Hydroxymethylcytidine-5'-Diphosphate Phosphotransferase, EC 2.7.4.6
   2'-Deoxy-5-hydroxymethylcytidine-5'-diphosphate + ATP <=> 2'-Deoxy-5-hydroxymethylcytidine-5'-triphosphate + ADP  (cytosol)
   Genes: enc:ECL_03860

73. ODCase, EC 4.1.1.23
   H+ + Orotidylic acid => CO2 + UMP  (cytosol)
   Genes: eau:DI57_06555

74. Cytidine-5'-Monophosphate Phosphoribohydrolase, EC 3.2.2.10
   H2O + CMP <=> Cytosine + alpha-D-Ribose 5-phosphate  (cytosol)
   Genes: enx:NI40_017780

75. Cytosine aminohydrolase, EC 3.5.4.1
   Cytosine + H2O + H+ => Uracil + NH3  (cytosol)
   Genes: enx:NI40_020525 or htq:FRZ44_21780

76. Cytidylate Kinase, EC 2.7.4.14, 2.7.4.25
   ATP + CMP + H+ <=> ADP + CDP  (cytosol)
   Genes: enc:ECL_02744

Genes: enx:NI40_007650, enx:NI40_010340, tfo:BFO_2016, lne:FZC33_01165, nmk:CHR53_23625, hao:PCC7418_0077, eau:DI57_01505, enx:NI40_020620, enx:NI40_015600, enx:NI40_003035, bih:BIP78_1623, echg:FY206_06560, caf:AL524_09355, bpus:UP12_04735, enx:NI40_002325, dau:Daud_2046, eau:DI57_04180, enx:NI40_008460, paut:Pdca_65810, eau:DI57_16160, enx:NI40_008280, elm:ELI_0642, git:C6V83_10585, eec:EcWSU1_01472, tac:Ta0984, mche:BB28_13670, sali:L593_11230, hdl:HALDL1_09755, chy:CHY_0560, dda:Dd703_3700, eau:DI57_01400, hhm:BN341_18130, enx:NI40_015430, enx:NI40_017215, enx:NI40_017220, jpo:G7058_09485, eau:DI57_03890, mthn:4412656_03530, ecln:ECNIH4_04680, enx:NI40_011705, thr:TRQ7_03185, metc:MTCT_1105, cst:CLOST_0588, eclz:LI64_17705, euz:DVS28_a2095, eau:DI57_17975, enx:NI40_020525, htq:FRZ44_21780, amag:I533_16140, pri:PRIO_2645, enx:NI40_007665, ern:BFV67_07755, enx:NI40_007645, eau:DI57_16085, smag:AN936_04810, eau:DI57_16080, apv:Apar_0977, enc:ECL_04964, enx:NI40_003085, enx:NI40_003075, ern:BFV67_03265, haxi:HAALTHF_04080n, enx:NI40_003295, eau:DI57_01395, eau:DI57_13905, enx:NI40_007655, enc:ECL_03860, eau:DI57_04500, eau:DI57_17985, enx:NI40_007260, eau:DI57_06555, enl:A3UG_15250, ecli:ECNIH5_04070, enc:ECL_02744, eau:DI57_02965, enx:NI40_017780, enx:NI40_012855